Pathway: Pathogenic Escherichia coli infection - Salmonella enterica subsp. enterica serovar Agona SL483
KEGG pathway sea05130
Organism: Salmonella enterica subsp. enterica serovar Agona SL483 (Prokaryotes > Bacteria > Enterobacteria > Salmonella)
Derived from the reference map by orthology, which does not show that the pathway is active here.
Class: Human Diseases > Infectious disease: bacterial

[Genes]
gapA (SeAg_B1885): gIyceraldehyde-3-phosphate dehydrogenase [K00134; EC 1.2.1.12]
gap (SeAg_B2131): glyceraldehyde-3-phosphate dehydrogenase, type I [K00134; EC 1.2.1.12]
eprI (SeAg_B1767): type III secretion apparatus needle protein [K03221]
eprI (SeAg_B2995): type III secretion apparatus needle protein [K03221]
SeAg_B2994: protein PrgJ [K22487]
